2702.107 (emmamglass/bacterialvaginosis_interactions): Nicotinate and nicotinamide metabolism
Organism: Gardnerella vaginalis
13 reactions and 15 genes.
The model file names no subsystems; reactions are grouped by the subsystem or pathway that their identifiers have in BiGG, VMH, KEGG or MetaCyc, so a group may be only a fragment of its pathway.
The model names genes by KEGG entries, such as nca:Noca_0613. These are probably homologs, not this organism's own genes.

1. 2,6-dihydroxypseudooxynicotinehydrolase, EC 3.7.1.-, 3.7.1.19
   2,6-Dihydroxypseudooxynicotine + H2O ⇌ 4-Methylaminobutyrate + 2,6-Dihydroxypyridine + H+  (cytosol)
   Genes: nca:Noca_0613

2. Rxnbwi-19.X, EC 2.7.1.23
   ATP + NAD ⇌ NADP + ADP + H+  (cytosol)
   Genes: gvg:HMPREF0421_20594

3. NAD diphosphatase, EC 3.6.1.22, 3.6.1.9
   H2O + NAD → AMP + 2 H+ + Nicotinamide ribonucleotide  (cytosol)
   Genes: poc:NCTC13071_01717

4. Nicotinamide ribonucleotide phosphohydrolase, EC 3.1.3.5
   Nicotinamide ribonucleotide + H2O ⇌ Phosphate + N-Ribosylnicotinamide  (cytosol)
   Genes: bih:BIP78_1623

5. N-ribosylnicotinamide ribohydrolase, EC 3.2.2.-, 3.2.2.1
   N-Ribosylnicotinamide + H2O → beta-D-Ribofuranose + H+ + Nicotinamide  (cytosol)
   Genes: gvg:HMPREF0421_20900 or gvh:HMPREF9231_1032 or gvg:HMPREF0421_21146 or tta:Theth_1215

6. Nicotinamidase, EC 3.5.1.19, 3.5.1.4
   Nicotinamide + H2O ⇌ NH3 + Niacin  (cytosol)
   Genes: tep:TepRe1_1603

7. Nicotinate Phosphoribosyltransferase, EC 2.4.2.11
   PPi + Nicotinate ribonucleotide ⇌ PRPP + Niacin  (cytosol)
   Genes: aaxa:NCTC10138_01451 or gvh:HMPREF9231_0401

8. Nicotinamide-D-ribonucleotide amidohydrolase, EC 3.5.1.42
   H2O + Nicotinamide ribonucleotide ⇌ NH3 + Nicotinate ribonucleotide  (cytosol)
   Genes: gvg:HMPREF0421_20869

9. Nicotinate D-ribonucleotide phosphohydrolase, EC 3.1.3.5
   Nicotinate ribonucleotide + H2O → Nicotinate D-ribonucleoside + Phosphate  (cytosol)
   Genes: bih:BIP78_1623

10. Atp:Nicotinamide-Nucleotide Adenylyltransferase, Nucleus, EC 2.7.7.1, 2.7.7.18
   ATP + Nicotinate ribonucleotide → Deamido-NAD + PPi  (cytosol)
   Genes: gvh:HMPREF9231_0707 or mul:MUL_3692

11. Deamino-NAD+ nucleotidohydrolase, EC 3.6.1.22, 3.6.1.9
   H2O + Deamido-NAD ⇌ AMP + 2 H+ + Nicotinate ribonucleotide  (cytosol)
   Genes: poc:NCTC13071_01717

12. Nad(+) Synthase (Glutamine-Hydrolysing), EC 6.3.5.1
   H2O + ATP + L-Glutamine + Deamido-NAD → NAD + PPi + AMP + L-Glutamate + 2 H+  (cytosol)
   Genes: gvh:HMPREF9231_0920

13. Atp:Nicotinamide-Nucleotide Adenylyltransferase, Nucleus, EC 2.7.7.1, 2.7.7.18
   ATP + Nicotinamide ribonucleotide ⇌ NAD + PPi  (cytosol)
   Genes: gvh:HMPREF9231_0707 or mul:MUL_3692

Genes: tep:TepRe1_1603, gvg:HMPREF0421_20900, gvh:HMPREF9231_1032, gvg:HMPREF0421_21146, tta:Theth_1215, bih:BIP78_1623, gvg:HMPREF0421_20869, aaxa:NCTC10138_01451, gvh:HMPREF9231_0401, gvh:HMPREF9231_0707, mul:MUL_3692, nca:Noca_0613, gvg:HMPREF0421_20594, poc:NCTC13071_01717, gvh:HMPREF9231_0920